Lactobacillus rhamnosus strain Lrh31 (Tjmoutinho/Lactobacillus): Vitamin B6 metabolism
Organism: Lacticaseibacillus rhamnosus
6 reactions and 4 genes.
The model file names no subsystems; reactions are grouped by the subsystem or pathway that their identifiers have in BiGG, VMH, KEGG or MetaCyc, so a group may be only a fragment of its pathway.

1. D-erythrose 4-phosphate:NAD+ oxidoreductase (rxn01331_c), EC 1.2.1.72
   H2O + NAD + D-Erythrose4-phosphate => NADH + 2 H+ + 4-Phosphoerythronate  (cytosol)
   Genes: 47715_._140_._peg_._1116

2. ATP:pyridoxal 5'-phosphotransferase (rxn00124_c), EC 2.7.1.35
   ATP + Pyridoxal <=> ADP + Pyridoxal phosphate + H+  (cytosol)
   Genes: 47715_._140_._peg_._905 or 47715_._140_._peg_._730

3. O-Phospho-4-hydroxy-L-threonine phospho-lyase (adding water) (rxn03446_c), EC 4.2.3.1
   H2O + 4-(Phosphonooxy)-threonine => Phosphate + 4-Hydroxy-L-threonine  (cytosol)
   Genes: 47715_._140_._peg_._729

4. ATP:pyridoxine 5'-phosphotransferase (rxn01396_c), EC 2.7.1.-, 2.7.1.35
   ATP + Pyridoxol <=> ADP + H+ + Pyridoxine phosphate  (cytosol)
   Genes: 47715_._140_._peg_._905 or 47715_._140_._peg_._730

5. ATP:pyridoxal 5'-phosphotransferase (rxn01807_c), EC 2.7.1.35
   ATP + PM <=> ADP + H+ + Pyridoxamine phosphate  (cytosol)
   Genes: 47715_._140_._peg_._905 or 47715_._140_._peg_._730

6. Pyridoxal 5-phosphate synthase (rxn05144_c)
   L-Glutamine + Glyceraldehyde3-phosphate + D-Ribulose5-phosphate => 3 H2O + Phosphate + Pyridoxal phosphate + L-Glutamate + H+  (cytosol)